NP_bin_50_pep (JianfengLiu1/Biohydrogen_GEMs_iMeta): Cysteine Metabolism
Organism: an organism or community that the file does not name
7 reactions and 3 genes.
The model file names no subsystems; reactions are grouped by the subsystem or pathway that their identifiers have in BiGG, VMH, KEGG or MetaCyc, so a group may be only a fragment of its pathway.

1. Alanyl aminopeptidase (cys-gly), EC 3.4.11.1, 3.4.11.2, 3.4.11.23, 3.4.13.-, 3.4.13.18
   Cys Gly + H2O => L-Cysteine + Glycine  (cytosol)
   Genes: NP_bin_50_GM001055

2. Serine O-acetyltransferase, EC 2.3.1.30
   Acetyl-CoA + L-Serine <=> O-Acetyl-L-serine + CoA  (cytosol)

3. Cysteine synthase  Thiosulfate, EC 2.5.1.47, 2.5.1.49, 4.2.99.8
   O-Acetyl-L-serine + Reduced thioredoxin + Thiosulfate => Acetate + L-Cysteine + H+ + Sulfite + Oxidized thioredoxin  (cytosol)
   Genes: NP_bin_50_GM001241

4. Cysteine synthase, EC 2.5.1.47, 2.5.1.65
   O-Acetyl-L-serine + Hydrogen sulfide => Acetate + L-Cysteine + H+  (cytosol)
   Genes: NP_bin_50_GM000215 or NP_bin_50_GM001241

5. Cysteine synthase, EC 2.5.1.47, 2.5.1.65
   O-Acetyl-L-serine + Hydrogen sulfide => Acetate + L-Cysteine + H+  (cytosol)
   Genes: NP_bin_50_GM001241

6. O-acetyl-L-serine sulfhydrylase, EC 2.5.1.47
   O-Acetyl-L-serine + Thiosulfate => Acetate + S-Sulfo-L-cysteine  (cytosol)
   Genes: NP_bin_50_GM001241

7. S-sulfo-L-cysteine sulfite lyase
   2 Reduced glutathione + S-Sulfo-L-cysteine => L-Cysteine + Oxidized glutathione + H+ + Sulfite  (cytosol)